(5Z)-dodecenoate biosynthesis I in an organism or community that the file does not name
Subsystem of bin1 (pavan-kumar-s/community_modelling), a genome-scale metabolic model of an organism or community that the file does not name. It holds 56 reactions and 11 genes.

- H+ + NADH + (2E)-Dodecenoyl-[acp] → NAD + Dodecanoyl-ACP in the cytosol. Dodecanoyl-[acyl-carrier protein]:malonyl-CoA C-acyltransferase(decarboxylating, oxoacyl- and enoyl-reducing) (EC 2.3.1.86), encoded by NODE_1_484047_485702 or NODE_22_71710_70094 or NODE_1_681419_680643.
- H+ + Dodecanoyl-ACP + Malonyl-acyl-carrierprotein- → CO2 + 3-oxotetradecanoyl-acp + ACP in the cytosol. dodecanoyl-[acyl-carrier-protein]:malonyl-[acyl-carrier-protein] C-acyltransferase (decarboxylating) (EC 2.3.1.86), encoded by NODE_1_484047_485702 or NODE_22_71710_70094 or NODE_1_39368_40531 or NODE_22_102612_101662 or NODE_22_99431_98193 or NODE_3_166320_167504 or NODE_8_158407_157193.
- NADP + HMA ⇌ H+ + NADPH + 3-oxotetradecanoyl-acp in the cytosol. (3R)-3-Hydroxytetradecanoyl-[acyl-carrier-protein]:NADP+ oxidoreductase (EC 2.3.1.86), encoded by NODE_1_484047_485702 or NODE_22_71710_70094 or NODE_22_100701_99970.
- (R)-3-Hydroxybutanoyl-[acyl-carrier protein] → H2O + But-2-enoyl-[acyl-carrier protein] in the cytosol. (3R)-3-Hydroxybutanoyl-[acyl-carrier-protein] hydro-lyase (EC 4.2.1.59, 4.2.1.58, 4.2.1.60, 4.2.1.61), encoded by NODE_12_242653_242138 or NODE_5_361270_361710.
- H+ + NADH + But-2-enoyl-[acyl-carrier protein] → NAD + Butyryl-ACP in the cytosol. Butyryl-[acyl-carrier protein]:malonyl-CoA C-acyltransferase(decarboxylating, oxoacyl- and enoyl-reducing) (EC 2.3.1.86), encoded by NODE_1_484047_485702 or NODE_22_71710_70094 or NODE_1_681419_680643.
- H+ + Butyryl-ACP + Malonyl-acyl-carrierprotein- → CO2 + 3-Oxohexanoyl-[acp] + ACP in the cytosol. butyryl-[acyl-carrier protein]:malonyl-[acyl-carrier-protein] C-acyltransferase (decarboxylating) (EC 2.3.1.86), encoded by NODE_1_484047_485702 or NODE_22_71710_70094 or NODE_1_39368_40531 or NODE_22_102612_101662 or NODE_22_99431_98193 or NODE_3_166320_167504 or NODE_8_158407_157193.
- NADP + D-3-Hydroxyhexanoyl-[acp] ⇌ H+ + NADPH + 3-Oxohexanoyl-[acp] in the cytosol. (3R)-3-Hydroxyhexanoyl-[acyl-carrier-protein]:NADP+ oxidoreductase (EC 2.3.1.86), encoded by NODE_1_484047_485702 or NODE_22_71710_70094 or NODE_22_100701_99970.
- (R)-3-Hydroxyacyl-[acyl-carrier protein] ⇌ H2O + But-2-enoyl-[acyl-carrier protein] in the cytosol. 3-hydroxyacyl-[acyl-carrier-protein] dehydratase (n-C4:0) (EC 4.2.1.59, 4.2.1.58, 4.2.1.60, 4.2.1.61), encoded by NODE_12_242653_242138 or NODE_5_361270_361710.
- D-3-Hydroxyhexanoyl-[acp] ⇌ H2O + (2E)-Hexenoyl-[acp] in the cytosol. (3R)-3-Hydroxybutanoyl-[acyl-carrier-protein] hydro-lyase (EC 2.3.1.86), encoded by NODE_1_484047_485702 or NODE_22_71710_70094 or NODE_12_242653_242138 or NODE_5_361270_361710.
- H+ + NADH + (2E)-Hexenoyl-[acp] → NAD + Hexanoyl-ACP in the cytosol. Hexanoyl-[acyl-carrier protein]:malonyl-CoA C-acyltransferase(decarboxylating, oxoacyl- and enoyl-reducing) (EC 2.3.1.86), encoded by NODE_1_484047_485702 or NODE_22_71710_70094 or NODE_1_681419_680643.
- H+ + Hexanoyl-ACP + Malonyl-acyl-carrierprotein- → CO2 + 3-oxooctanoyl-acp + ACP in the cytosol. hexanoyl-[acyl-carrier protein]:malonyl-[acyl-carrier-protein] C-acyltransferase (decarboxylating) (EC 2.3.1.86), encoded by NODE_1_484047_485702 or NODE_22_71710_70094 or NODE_1_39368_40531 or NODE_22_102612_101662 or NODE_22_99431_98193 or NODE_3_166320_167504 or NODE_8_158407_157193.
- NADP + (R)-3-Hydroxyoctanoyl-[acyl-carrier protein] ⇌ H+ + NADPH + 3-oxooctanoyl-acp in the cytosol. (3R)-3-Hydroxyoctanoyl-[acyl-carrier-protein]:NADP+ oxidoreductase (EC 2.3.1.86), encoded by NODE_1_484047_485702 or NODE_22_71710_70094 or NODE_22_100701_99970.
- R-3-hydroxypalmitoyl-acyl-carrierprotein- ⇌ H2O + (2E)-Hexadecenoyl-[acp] in the cytosol. (3R)-3-Hydroxypalmitoyl-[acyl-carrier-protein] hydro-lyase (EC 2.3.1.86), encoded by NODE_1_484047_485702 or NODE_22_71710_70094 or NODE_12_242653_242138 or NODE_5_361270_361710.
- H+ + NADH + (2E)-Hexadecenoyl-[acp] → NAD + hexadecanoyl-acp in the cytosol. Hexadecanoyl-[acyl-carrier protein]:malonyl-CoA C-acyltransferase(decarboxylating, oxoacyl- and enoyl-reducing) (EC 2.3.1.86), encoded by NODE_1_484047_485702 or NODE_22_71710_70094 or NODE_1_681419_680643.
- H+ + NADH + (2E)-Hexadecenoyl-[acp] → NAD + Palmitoyl-ACP in the cytosol. trans hexadecenoyl-[acp] reductase (EC 1.3.1.9), encoded by NODE_1_681419_680643.
- H+ + Malonyl-acyl-carrierprotein- + Palmitoyl-ACP → CO2 + ACP + 3-Oxooctadecanoyl-[acyl-carrier protein] in the cytosol. 3-oxoacyl-[acyl-carrier-protein] synthase (n-C18:0) (EC 2.3.1.179, 2.3.1.41), encoded by NODE_1_39368_40531 or NODE_22_99431_98193 or NODE_3_166320_167504 or NODE_8_158407_157193.
- H+ + NADPH + 3-Oxooctadecanoyl-[acyl-carrier protein] ⇌ NADP + R-3-Hydroxyoctadecanoyl-acyl-carrierprotein- in the cytosol. 3-oxoacyl-[acyl-carrier-protein] reductase (n-C18:0) (EC 1.1.1.100), encoded by NODE_22_100701_99970.
- R-3-Hydroxyoctadecanoyl-acyl-carrierprotein- → H2O + trans-octadec-2-enoyl-[acyl-carrier protein] in the cytosol. 3-hydroxyacyl-[acyl-carrier-protein] dehydratase (n-C18:0) (EC 4.2.1.59, 4.2.1.58, 4.2.1.60, 4.2.1.61), encoded by NODE_12_242653_242138 or NODE_5_361270_361710.
- (R)-3-Hydroxyoctanoyl-[acyl-carrier protein] → H2O + (2E)-Octenoyl-[acp] in the cytosol. (3R)-3-Hydroxybutanoyl-[acyl-carrier-protein] hydro-lyase (EC 2.3.1.86), encoded by NODE_1_484047_485702 or NODE_22_71710_70094 or NODE_12_242653_242138 or NODE_5_361270_361710.
- H+ + NADH + (2E)-Octenoyl-[acp] → NAD + Octanoyl-ACP in the cytosol. Octanoyl-[acyl-carrier protein]:malonyl-CoA C-acyltransferase(decarboxylating, oxoacyl- and enoyl-reducing) (EC 2.3.1.86), encoded by NODE_1_484047_485702 or NODE_22_71710_70094 or NODE_1_681419_680643.
- H+ + Octanoyl-ACP + Malonyl-acyl-carrierprotein- → CO2 + 3-oxodecanoyl-acp + ACP in the cytosol. Octanoyl-[acyl-carrier protein]:malonyl-[acyl-carrier-protein] C-acyltransferase (decarboxylating) (EC 2.3.1.86), encoded by NODE_1_484047_485702 or NODE_22_71710_70094 or NODE_1_39368_40531 or NODE_22_102612_101662 or NODE_22_99431_98193 or NODE_3_166320_167504 or NODE_8_158407_157193.
- H+ + NADPH + 3-oxodecanoyl-acp → NADP + (R)-3-Hydroxydecanoyl-[acyl-carrier protein] in the cytosol. (3R)-3-Hydroxydecanoyl-[acyl-carrier-protein]:NADP+ oxidoreductase (EC 2.3.1.86), encoded by NODE_1_484047_485702 or NODE_22_71710_70094 or NODE_22_100701_99970.
- (R)-3-Hydroxydecanoyl-[acyl-carrier protein] ⇌ H2O + (2E)-Decenoyl-[acp] in the cytosol. (3R)-3-Hydroxybutanoyl-[acyl-carrier-protein] hydro-lyase (EC 2.3.1.86), encoded by NODE_1_484047_485702 or NODE_22_71710_70094 or NODE_12_242653_242138 or NODE_5_361270_361710.
- H+ + NADH + (2E)-Decenoyl-[acp] → NAD + Decanoyl-ACP in the cytosol. Decanoyl-[acyl-carrier protein]:malonyl-CoA C-acyltransferase(decarboxylating, oxoacyl- and enoyl-reducing) (EC 2.3.1.86), encoded by NODE_1_484047_485702 or NODE_22_71710_70094 or NODE_1_681419_680643.
- H+ + Decanoyl-ACP + Malonyl-acyl-carrierprotein- → CO2 + 3-oxododecanoyl-acp + ACP in the cytosol. Decanoyl-[acyl-carrier protein]:malonyl-[acyl-carrier-protein] C-acyltransferase (decarboxylating) (EC 2.3.1.86), encoded by NODE_1_484047_485702 or NODE_22_71710_70094 or NODE_1_39368_40531 or NODE_22_102612_101662 or NODE_22_99431_98193 or NODE_3_166320_167504 or NODE_8_158407_157193.
- NADP + D-3-Hydroxydodecanoyl-[acp] ⇌ H+ + NADPH + 3-oxododecanoyl-acp in the cytosol. (3R)-3-Hydroxydodecanoyl-[acyl-carrier-protein]:NADP+ oxidoreductase (EC 2.3.1.86), encoded by NODE_1_484047_485702 or NODE_22_71710_70094 or NODE_22_100701_99970.
- HMA ⇌ H2O + (2E)-Tetradecenoyl-[acp] in the cytosol. (3R)-3-Hydroxypalmitoyl-[acyl-carrier-protein] hydro-lyase (EC 2.3.1.86), encoded by NODE_1_484047_485702 or NODE_22_71710_70094 or NODE_12_242653_242138 or NODE_5_361270_361710.
- H+ + NADH + (2E)-Tetradecenoyl-[acp] → NAD + Myristoyl-ACP in the cytosol. Tetradecanoyl-[acyl-carrier protein]:malonyl-CoA C-acyltransferase(decarboxylating, oxoacyl- and enoyl-reducing) (EC 2.3.1.86), encoded by NODE_1_484047_485702 or NODE_22_71710_70094 or NODE_1_681419_680643.
- H+ + Myristoyl-ACP + Malonyl-acyl-carrierprotein- → CO2 + 3-oxohexadecanoyl-acp + ACP in the cytosol. Tetradecanoyl-[acyl-carrier protein]:malonyl-[acyl-carrier-protein] C-acyltransferase (decarboxylating) (EC 2.3.1.86), encoded by NODE_1_484047_485702 or NODE_22_71710_70094 or NODE_1_39368_40531 or NODE_22_102612_101662 or NODE_22_99431_98193 or NODE_3_166320_167504 or NODE_8_158407_157193.
- NADP + R-3-hydroxypalmitoyl-acyl-carrierprotein- ⇌ H+ + NADPH + 3-oxohexadecanoyl-acp in the cytosol. (3R)-3-Hydroxypalmitoyl-[acyl-carrier-protein]:NADP+ oxidoreductase (EC 2.3.1.86), encoded by NODE_1_484047_485702 or NODE_22_71710_70094 or NODE_22_100701_99970.
- NADP + (R)-3-Hydroxybutanoyl-[acyl-carrier protein] ⇌ H+ + NADPH + Acetoacetyl-ACP in the cytosol. (3R)-3-Hydroxybutanoyl-[acyl-carrier protein]:NADP+ oxidoreductase (EC 2.3.1.86), encoded by NODE_1_484047_485702 or NODE_22_71710_70094 or NODE_22_100701_99970.
- H+ + Malonyl-acyl-carrierprotein- + Acetyl-ACP → CO2 + Acetoacetyl-ACP + ACP in the cytosol. Acyl-[acyl-carrier-protein]:malonyl-[acyl-carrier-protein] C-acyltransferase (decarboxylating) (EC 2.3.1.86), encoded by NODE_1_484047_485702 or NODE_22_71710_70094 or NODE_1_39368_40531 or NODE_22_102612_101662 or NODE_22_99431_98193 or NODE_3_166320_167504 or NODE_8_158407_157193.
- H+ + NADH + trans-2,3-Dehydroacyl-[acyl-carrier protein] → NAD + Acyl-[acyl-carrier protein] in the cytosol. acyl-[acyl-carrier-protein]:NAD+ oxidoreductase (EC 1.3.1.9), encoded by NODE_1_681419_680643.
- R-3-hydroxypalmitoyl-acyl-carrierprotein- ⇌ H2O + 2-Hexadecenoyl-[acyl-carrier protein] in the cytosol. (3R)-3-Hydroxypalmitoyl-[acyl-carrier protein] hydro-lyase (EC 4.2.1.59, 4.2.1.58, 4.2.1.60, 4.2.1.61), encoded by NODE_12_242653_242138 or NODE_5_361270_361710.
- H+ + NADH + (2E)-Octadecenoyl-[acp] → NAD + Stearoyl-[acyl-carrier protein] in the cytosol. rxn07579 (EC 1.3.1.9), encoded by NODE_1_681419_680643.
- H+ + Malonyl-acyl-carrierprotein- + cis-dec-3-enoyl-[acyl-carrier protein] → CO2 + ACP + 3-oxo-cis-dodec-5-enoyl-[acyl-carrier protein] in the cytosol. 3-oxoacyl-[acyl-carrier-protein] synthase (n-C12:1) (EC 2.3.1.179, 2.3.1.41), encoded by NODE_1_39368_40531 or NODE_22_99431_98193 or NODE_3_166320_167504 or NODE_8_158407_157193.
- H+ + NADPH + 3-oxo-cis-dodec-5-enoyl-[acyl-carrier protein] ⇌ NADP + (R)-3-hydroxy-cis-dodec-5-enoyl-[acyl-carrier protein] in the cytosol. 3-oxoacyl-[acyl-carrier-protein] reductase (n-C12:1) (EC 1.1.1.100), encoded by NODE_22_100701_99970.
- (R)-3-hydroxy-cis-dodec-5-enoyl-[acyl-carrier protein] → H2O + trans-3-cis-5-dodecenoyl-[acyl-carrier protein] in the cytosol. 3-hydroxyacyl-[acyl-carrier-protein] dehydratase (n-C12:1) (EC 4.2.1.59, 4.2.1.58, 4.2.1.60, 4.2.1.61), encoded by NODE_12_242653_242138 or NODE_5_361270_361710.
- H+ + NADH + trans-3-cis-5-dodecenoyl-[acyl-carrier protein] ⇌ NAD + cis-dodec-5-enoyl-[acyl-carrier protein] in the cytosol. enoyl-[acyl-carrier-protein] reductase (NADH) (n-C12:1) (EC 1.3.1.9), encoded by NODE_1_681419_680643.
- H+ + Malonyl-acyl-carrierprotein- + cis-dodec-5-enoyl-[acyl-carrier protein] → CO2 + ACP + 3-oxo-cis-myristol-7-eoyl-[acyl-carrier protein] in the cytosol. 3-oxoacyl-[acyl-carrier-protein] synthase (n-C14:1) (EC 2.3.1.179, 2.3.1.41), encoded by NODE_1_39368_40531 or NODE_22_99431_98193 or NODE_3_166320_167504 or NODE_8_158407_157193.
- H+ + NADPH + 3-oxo-cis-myristol-7-eoyl-[acyl-carrier protein] ⇌ NADP + (R)-3-hydroxy-cis-myristol-7-eoyl-[acyl-carrier protein] in the cytosol. 3-oxoacyl-[acyl-carrier-protein] reductase (n-C14:1) (EC 1.1.1.100), encoded by NODE_22_100701_99970.
- (R)-3-hydroxy-cis-myristol-7-eoyl-[acyl-carrier protein] → H2O + trans-3-cis-7-myristoleoyl-[acyl-carrier protein] in the cytosol. 3-hydroxyacyl-[acyl-carrier-protein] dehydratase (n-C14:1) (EC 4.2.1.59, 4.2.1.58, 4.2.1.60, 4.2.1.61), encoded by NODE_12_242653_242138 or NODE_5_361270_361710.
- H+ + NADH + trans-3-cis-7-myristoleoyl-[acyl-carrier protein] ⇌ NAD + Tetradecenoyl-ACP in the cytosol. enoyl-[acyl-carrier-protein] reductase (NADH) (n-C14:1) (EC 1.3.1.9), encoded by NODE_1_681419_680643.
- H+ + Malonyl-acyl-carrierprotein- + Tetradecenoyl-ACP → CO2 + ACP + 3-oxo-cis-palm-9-eoyl-[acyl-carrier protein] in the cytosol. 3-oxoacyl-[acyl-carrier-protein] synthase (n-C16:1) (EC 2.3.1.179, 2.3.1.41), encoded by NODE_1_39368_40531 or NODE_22_99431_98193 or NODE_3_166320_167504 or NODE_8_158407_157193.
- H+ + NADPH + 3-oxo-cis-palm-9-eoyl-[acyl-carrier protein] ⇌ NADP + (R)-3-hydroxy-cis-palm-9-eoyl-[acyl-carrier protein] in the cytosol. 3-oxoacyl-[acyl-carrier-protein] reductase (n-C16:1) (EC 1.1.1.100), encoded by NODE_22_100701_99970.
- (R)-3-hydroxy-cis-palm-9-eoyl-[acyl-carrier protein] → H2O + trans-3-cis-9-palmitoleoyl-[acyl-carrier protein] in the cytosol. 3-hydroxyacyl-[acyl-carrier-protein] dehydratase (n-C16:1) (EC 4.2.1.59, 4.2.1.58, 4.2.1.60, 4.2.1.61), encoded by NODE_12_242653_242138 or NODE_5_361270_361710.
- H+ + NADH + trans-3-cis-9-palmitoleoyl-[acyl-carrier protein] ⇌ NAD + Hexadecenoyl-ACP in the cytosol. enoyl-[acyl-carrier-protein] reductase (NADH) (n-C16:1) (EC 1.3.1.9), encoded by NODE_1_681419_680643.
- H+ + Malonyl-acyl-carrierprotein- + Hexadecenoyl-ACP → CO2 + ACP + 3-oxo-cis-vacc-11-enoyl-[acyl-carrier protein] in the cytosol. 3-oxoacyl-[acyl-carrier-protein] synthase (n-C18:1) (EC 2.3.1.179, 2.3.1.41), encoded by NODE_1_39368_40531 or NODE_22_99431_98193 or NODE_3_166320_167504 or NODE_8_158407_157193.
- H+ + NADPH + 3-oxo-cis-vacc-11-enoyl-[acyl-carrier protein] ⇌ NADP + (R)-3-hydroxy-cis-vacc-11-enoyl-[acyl-carrier protein] in the cytosol. 3-oxoacyl-[acyl-carrier-protein] reductase (n-C18:1) (EC 1.1.1.100), encoded by NODE_22_100701_99970.
- (R)-3-hydroxy-cis-vacc-11-enoyl-[acyl-carrier protein] → H2O + trans-3-cis-11-vacceoyl-[acyl-carrier protein] in the cytosol. 3-hydroxyacyl-[acyl-carrier-protein] dehydratase (n-C18:1) (EC 4.2.1.59, 4.2.1.58, 4.2.1.60, 4.2.1.61), encoded by NODE_12_242653_242138 or NODE_5_361270_361710.
- H+ + NADH + trans-3-cis-11-vacceoyl-[acyl-carrier protein] ⇌ NAD + Octadecenoyl-ACP in the cytosol. enoyl-[acyl-carrier-protein] reductase (NADH) (n-C18:1) (EC 1.3.1.9), encoded by NODE_1_681419_680643.
- 12 H+ + 8 NADPH + 4 Malonyl-acyl-carrierprotein- + Iso-C6:0 ACP → 4 H2O + 4 CO2 + 8 NADP + 4 ACP + Iso-C14:0 ACP in the cytosol. b-ketoacyl synthetase (Iso-C14:0) (EC 2.3.1.179, 2.3.1.41), encoded by NODE_1_39368_40531 or NODE_22_99431_98193 or NODE_3_166320_167504 or NODE_8_158407_157193.
- 12 H+ + 8 NADPH + 4 Malonyl-acyl-carrierprotein- + Iso-C7:0 ACP → 4 H2O + 4 CO2 + 8 NADP + 4 ACP + iso-C15:0 ACP in the cytosol. b-ketoacyl synthetase (Iso-C15:0) (EC 2.3.1.179, 2.3.1.41), encoded by NODE_1_39368_40531 or NODE_22_99431_98193 or NODE_3_166320_167504 or NODE_8_158407_157193.
- 15 H+ + 10 NADPH + 5 Malonyl-acyl-carrierprotein- + Fatty Acid (n-C5:0 ACP) → 5 H2O + 5 CO2 + 10 NADP + 5 ACP + pentadecanoyl-ACP (n-C15:0ACP) in the cytosol. b-ketoacyl synthetase (C15:0) (EC 2.3.1.179, 2.3.1.41), encoded by NODE_1_39368_40531 or NODE_22_99431_98193 or NODE_3_166320_167504 or NODE_8_158407_157193.
- 15 H+ + 10 NADPH + 5 Malonyl-acyl-carrierprotein- + Iso-C6:0 ACP → 5 H2O + 5 CO2 + 10 NADP + 5 ACP + Iso-C16:0 ACP in the cytosol. b-ketoacyl synthetase (Iso-C16:0) (EC 2.3.1.179, 2.3.1.41), encoded by NODE_1_39368_40531 or NODE_22_99431_98193 or NODE_3_166320_167504 or NODE_8_158407_157193.
- 18 H+ + 12 NADPH + 6 Malonyl-acyl-carrierprotein- + Fatty Acid (n-C5:0 ACP) → 6 H2O + 6 CO2 + 12 NADP + 6 ACP + heptadecanoyl-ACP (n-C17:0ACP) in the cytosol. b-ketoacyl synthetase (C17:0) (EC 2.3.1.179, 2.3.1.41), encoded by NODE_1_39368_40531 or NODE_22_99431_98193 or NODE_3_166320_167504 or NODE_8_158407_157193.

Genes: NODE_1_484047_485702, NODE_22_71710_70094, NODE_1_681419_680643, NODE_12_242653_242138, NODE_5_361270_361710, NODE_22_100701_99970, NODE_1_39368_40531, NODE_22_102612_101662, NODE_22_99431_98193, NODE_3_166320_167504, NODE_8_158407_157193